Cardiolipin Biosynthesis CL(12:0/19:0/22:0/24:0) (SMP0191398)

Organism: Homo sapiens
Category: Metabolite Pathway / Metabolic

Description
Cardiolipin (CL) is an important component of the inner mitochondrial membrane where it constitutes about 20% of the total lipid composition. It is essential for the optimal function of numerous enzymes that are involved in mitochondrial energy metabolism (Wikipedia). Cardiolipin biosynthesis occurs mainly in the mitochondria, but there also exists an alternative synthesis route for CDP-diacylglycerol that takes place in the endoplasmic reticulum. This second route may supplement this pathway. All membrane-localized enzymes are coloured dark green in the image. First, dihydroxyacetone phosphate (or glycerone phosphate) from glycolysis is used by the cytosolic enzyme glycerol-3-phosphate dehydrogenase [NAD(+)] to synthesize sn-glycerol 3-phosphate. Second, the mitochondrial outer membrane enzyme glycerol-3-phosphate acyltransferase esterifies an acyl-group to the sn-1 position of sn-glycerol 3-phosphate to form 1-acyl-sn-glycerol 3-phosphate (lysophosphatidic acid or LPA). Third, the enzyme 1-acyl-sn-glycerol-3-phosphate acyltransferase converts LPA into phosphatidic acid (PA or 1,2-diacyl-sn-glycerol 3-phosphate) by esterifying an acyl-group to the sn-2 position of the glycerol backbone. PA is then transferred to the inner mitochondrial membrane to continue cardiolipin synthesis. Fourth, magnesium-dependent phosphatidate cytidylyltransferase catalyzes the conversion of PA into CDP-diacylglycerol. Fifth, CDP-diacylglycerol--glycerol-3-phosphate 3-phosphatidyltransferase synthesizes phosphatidylglycerophosphate (PGP). Sixth, phosphatidylglycerophosphatase and protein-tyrosine phosphatase dephosphorylates PGP to form phosphatidylglycerol (PG). Last, cardiolipin synthase catalyzes the synthesis of cardiolipin by transferring a phosphatidyl group from a second CDP-diacylglycerol to PG. It requires a divalent metal cation cofactor.

Reactions among these elements
1. Dihydroxyacetone phosphate + NADH => Glycerol 3-phosphate + NAD; enzyme: Glycerol-3-phosphate dehydrogenase [NAD(+)], cytoplasmic (GPD1)
2. Lauroyl-CoA + Glycerol 3-phosphate => Coenzyme A + LysoPA(12:0/0:0); enzyme: Glycerol-3-phosphate acyltransferase (GPAM), glycerol-3-phosphate acyltransferase

Proteins
Glycerol-3-phosphate dehydrogenase [NAD(+)], cytoplasmic (GPD1, P21695); 1-Acyl-sn-glycerol-3-phosphate acyltransferase epsilon (AGPAT5, Q9NUQ2); Phosphatidate cytidylyltransferase 2 (CDS2, O95674); CDP-diacylglycerol--glycerol-3-phosphate 3-phosphatidyltransferase, mitochondrial (PGS1, Q32NB8); Phosphatidylglycerophosphatase and protein-tyrosine phosphatase 1 (PTPMT1, Q8WUK0); Cardiolipin synthase (CRLS1, Q9UJA2); Glycerol-3-phosphate acyltransferase

Genes in the diagram
GPAM

Metabolites
CDP-DG(22:0/24:0); Coenzyme A; Cytidine monophosphate; Cytidine triphosphate; Dihydroxyacetone phosphate; Glycerol 3-phosphate; Hydrogen Ion; Lauroyl-CoA; LysoPA(12:0/0:0); NAD; NADH; Nonadecanoyl-CoA; PG(16:0/16:0); Phosphate; Pyrophosphate; Water

References
PMID 16678169, PMID 21173190, PMID 22409430, PMID 18238778, PMID 24549054, PMID 7772607, PMID 14702039, PMID 17974005